525326.3 (emmamglass/ProbioticsAndWomensHealth): Cysteine and methionine metabolism
Organism: Lactobacillus paragasseri JV-V03
16 reactions and 15 genes.
The model file names no subsystems; reactions are grouped by the subsystem or pathway that their identifiers have in BiGG, VMH, KEGG or MetaCyc, so a group may be only a fragment of its pathway.
Gene identifiers with a prefix, such as lpw:LpgJCM5343_15200, appear to be sequence matches in KEGG and can belong to other species.

1. 3-Mercaptolactate:NAD+ oxidoreductase, EC 1.1.1.27
   3-Mercaptolactate + NAD ⇌ Mercaptopyruvate + NADH + H+  (cytosol)
   Genes: lpw:LpgJCM5343_15200 or lga:LGAS_0269 or lpw:LpgJCM5343_08030

2. 2-keto-4-methylthiobutyrate transamination, EC 2.6.1.5, 2.6.1.57
   4-methylthio 2-oxobutyrate + L-Glutamate ⇌ 2-Oxoglutarate + L-Methionine  (cytosol)
   Genes: mdv:C5Q96_00430

3. L-methionine:oxidized-thioredoxin S-oxidoreductase, EC 1.8.4.13, 1.8.4.14
   L-Methionine + H2O + trdox ⇌ L-Methionine S-oxide + trdrd  (cytosol)
   Genes: lpw:LpgJCM5343_04650

4. Methionine Adenosyltransferase, EC 2.5.1.6
   H2O + ATP + L-Methionine → Phosphate + PPi + S-Adenosyl-L-methionine + H+  (cytosol)
   Genes: lpw:LpgJCM5343_04470

5. DNA (cytosine-5-)-methyltransferase, EC 2.1.1.37
   S-Adenosyl-L-methionine + DNA cytosine ⇌ S-Adenosyl-homocysteine + DNA 5-methylcytosine + H+  (cytosol)
   Genes: dsw:QR90_05065

6. S-Adenosyl-L-homocysteine homocysteinylribohydrolase, EC 3.2.2.9
   H2O + S-Adenosyl-homocysteine ⇌ S-Ribosylhomocysteine + Adenine  (cytosol)
   Genes: lpw:LpgJCM5343_11930

7. S-Methyl-5'-Thioadenosine:Phosphate S-Methyl-5-Thio-Alpha-D-Ribosyl-Transferase, EC 2.4.2.28
   methylthioribose-1-phosphate + Adenine → 5-Methylthioadenosine + Phosphate  (cytosol)
   Genes: thep:DYI95_005460

8. 5'-methylthioadenosine nucleosidase, EC 3.2.2.16, 3.2.2.9
   H2O + 5-Methylthioadenosine ⇌ 5-Methylthio-D-ribose + Adenine  (cytosol)
   Genes: lpw:LpgJCM5343_11930

9. S-(5-deoxy-D-ribos-5-yl)-L-homocysteine homocysteine-lyase[(4S)-4,5-dihydroxypentan-2,3-dione-forming], EC 4.4.1.21
   S-Ribosylhomocysteine → N-(3-Oxododecanoyl)homoserine lactone + Homocysteine  (cytosol)
   Genes: lpw:LpgJCM5343_15910

10. 5-Methyltetrahydropteroyltriglutamate---Homocysteine S-Methyltransferase, EC 2.1.1.14
   Homocysteine + 5-Methyltetrahydropteroyltri-L-glutamate → Tetrahydropteroyltri-L-glutamate + L-Methionine  (cytosol)
   Genes: lpw:LpgJCM5343_15900

11. 5-Methyltetrahydrofolate:L-homocysteine S-methyltransferase, EC 2.1.1.13
   5-Methyltetrahydrofolate + Homocysteine ⇌ L-Methionine + Tetrahydrofolate  (cytosol)
   Genes: daa:AKL17_2636

12. Homoserine O-Succinyltransferase, EC 2.3.1.46
   Succinyl-CoA + L-Homoserine → O-Succinyl-L-homoserine + CoA  (cytosol)
   Genes: mmil:sm9_0876

13. Acetyl-CoA:L-homoserine O-acetyltransferase, EC 2.3.1.31
   Acetyl-CoA + L-Homoserine → O-Acetyl-L-homoserine + CoA  (cytosol)
   Genes: mmil:sm9_0876

14. L-Cysteine Hydrogen-Sulfide-Lyase (Deaminating; Pyruvate-Forming), EC 4.1.99.1, 4.4.1.1, 4.4.1.28
   H2O + L-Cysteine → H2S + NH3 + Pyruvate + H+  (cytosol)
   Genes: lpw:LpgJCM5343_12630 or fpe:Ferpe_0257

15. L-Cystine L-Cysteine-Lyase (Deaminating), EC 4.4.1.1, 4.4.1.8
   L-Cystine + H2O ⇌ Thiocysteine + NH3 + Pyruvate  (cytosol)
   Genes: lpw:LpgJCM5343_12630 or fpe:Ferpe_0257

16. Beta-cystathionase, EC 4.4.1.8
   (2R)-2-azaniumyl-4-{[(2R)-2-azaniumyl-2-carboxylatoethyl]sulfanyl}butanoate + H2O → NH3 + Pyruvate + Homocysteine  (cytosol)
   Genes: lpw:LpgJCM5343_12630 or fpe:Ferpe_0257